Arginine and proline metabolism in Gardnerella vaginalis
Subsystem of 2702.96 (emmamglass/Gardnerella_Pangenome), a genome-scale metabolic model of Gardnerella vaginalis. It holds 19 reactions and 17 genes.
The model file names no subsystems; reactions are grouped by the subsystem or pathway that their identifiers have in BiGG, VMH, KEGG or MetaCyc, so a group may be only a fragment of its pathway.
The model names genes by KEGG entries, such as bgx:ESN35_09405. These are probably homologs, not this organism's own genes.

reaction | equation | compartment | EC | gene rule | PMID
rxn32253_c: L-erythro-4-Hydroxyglutamate:2-oxoglutarate aminotransferase | (2S,4R)-2-amino-4-hydroxypentanedioate + 2-Oxoglutarate <-> (2R)-2-hydroxy-4-oxopentanedioate + L-Glutamate | cytosol | 2.6.1.1, 2.6.1.23 | bgx:ESN35_09405 | -
rxn38123_c: ATP-L-glutamate 5-phosphotransferase | ATP + L-Glutamate <-> L-Glutamyl 5-phosphate + ADP | cytosol | 2.7.2.11 | bgx:ESN35_09410 | -
rxn34567_c: Glutamate-5-Semialdehyde Dehydrogenase, Glyoxysome | NADPH + H+ + L-Glutamyl 5-phosphate -> L-Glutamate5-semialdehyde + NADP + Phosphate | cytosol | 1.2.1.41 | bgx:ESN35_06405 | -
rxn38121_c: 2-N-acetyl-L-ornithine:L-glutamate N-acetyltransferase | N-Acetylornithine + L-Glutamate <-> Ornithine + N-Acetyl-L-glutamate | cytosol | 2.3.1.35 | bln:Blon_1880 | -
rxn28051_c: Carbamoyl-phosphate:L-ornithine carbamoyltransferase | Ornithine + Carbamoylphosphate -> Citrulline + Phosphate + H+ | cytosol | 2.1.3.3 | bgx:ESN35_06985 or stq:Spith_0607 | -
rxn00471_c: L-Ornithine Ammonia-Lyase (Cyclizing; L-Proline-Forming) | Ornithine -> L-Proline + NH3 | cytosol | 4.3.1.12 | car:cauri_1343 | -
rxn38909_c: 1-pyrroline-5-carboxylate reductase | NADP + L-Proline <-> 1-Pyrroline-5-carboxylate + NADPH + 2 H+ | cytosol | 1.5.1.2 | elim:B2M23_13430 | -
rxn38910_c: 1-pyrroline-5-carboxylate reductase | NAD + L-Proline <-> NADH + 2 H+ + 1-Pyrroline-5-carboxylate | cytosol | 1.5.1.2 | elim:B2M23_13430 | -
rxn05776_c: rxn05776 | L-Proline -> H2O | cytosol | 3.4.11.5 | rle:pRL100270 | -
rxn00933_c: Proline Racemase | L-Proline -> D-Proline | cytosol | 5.1.1.4 | hdi:HDIA_0807 | -
rxn00394_c: L-Arginine amidinohydrolase | L-Arginine + H2O <-> Ornithine + Urea | cytosol | 3.5.3.1 | - | -
rxn30332_c: ACETYLGLUTKIN-RXN | N-Acetyl-L-glutamate + ATP <-> n-acetylglutamyl-phosphate + ADP | cytosol | 2.7.2.8 | blj:BLD_0814 | -
rxn30339_c: N-Acetyl-G-Glutamyl-Phosphate Reductase, Irreversible, Mitochondrial | NADPH + H+ + n-acetylglutamyl-phosphate <-> NADP + Phosphate + 2-Acetamido-5-oxopentanoate | cytosol | 1.2.1.38 | bpsc:BBPC_1043 | -
rxn30089_c: 2-N-acetyl-L-ornithine:2-oxoglutarate 5-aminotransferase | 2-Oxoglutarate + N-Acetylornithine <-> 2-Acetamido-5-oxopentanoate + L-Glutamate | cytosol | 2.6.1.11 | bado:BBMN23_1061 | -
rxn33610_c: Amino-Acid N-Acetyltransferase | Acetyl-CoA + L-Glutamate -> CoA + H+ + N-Acetyl-L-glutamate | cytosol | 2.3.1.1 | bln:Blon_1880 | -
rxn30397_c: HPROa | trans-4-Hydroxy-L-proline + NAD <-> 3-Hydroxy-L-1-pyrroline-5-carboxylate + NADH + 2 H+ | cytosol | 1.5.1.2 | elim:B2M23_13430 | -
rxn30398_c: L-hydroxyproline dehydrogenase (NADP) | NADP + trans-4-Hydroxy-L-proline <-> NADPH + 2 H+ + 3-Hydroxy-L-1-pyrroline-5-carboxylate | cytosol | 1.5.1.2 | elim:B2M23_13430 | -
rxn00855_c: Acetyl-Coa:Putrescine N-Acetyltransferase | Putrescine + Acetyl-CoA -> N-Acetylputrescine + CoA + H+ | cytosol | 2.3.1.57 | jpo:G7058_08720 or pms:KNP414_04298 | -
rxn38142_c: 4-Guanidinobutanamide amidohydrolase | 4-Guanidinobutanamide + H2O -> 4-Guanidinobutanoate + NH3 | cytosol | 3.5.1.4 | lagg:B0E33_10030 or vei:Veis_0353 | -

Genes: bgx:ESN35_09405, bgx:ESN35_09410, bgx:ESN35_06985, stq:Spith_0607, car:cauri_1343, elim:B2M23_13430, jpo:G7058_08720, pms:KNP414_04298, blj:BLD_0814, rle:pRL100270, hdi:HDIA_0807, lagg:B0E33_10030, vei:Veis_0353, bln:Blon_1880, bado:BBMN23_1061, bgx:ESN35_06405, bpsc:BBPC_1043